One subsystem of Metapenta model (FLAGlab/MetaPeNTACore), a genome-scale metabolic model of an organism or community that the file does not name: 9 reactions and 1 gene.
The model file names no subsystems; reactions are grouped by the subsystem or pathway that their identifiers have in BiGG, VMH, KEGG or MetaCyc, so a group may be only a fragment of its pathway.

- Acyl-CoA; + Long-chain alcohol ⇌ CoA; + Long-chain ester. acyl-CoA:long-chain-alcohol O-acyltransferase, no gene assigned.
- Feruloyl-CoA; + 16-Hydroxypalmitate; ⇌ CoA; + 16-Feruloyloxypalmitate;. feruloyl-CoA:16-hydroxypalmitate feruloyltransferase, no gene assigned.
- Long-chain acyl-CoA; + 2 NADPH; + 2 H+; ⇌ Primary alcohol; + 2 NADP+; + CoA;. long-chain-primary-alcohol:NADP+ oxidoreductase (CoA-acylating), no gene assigned.
- Hexadecanoic acid; + [Reduced NADPH---hemoprotein reductase]; + Oxygen; ⇌ 16-Hydroxypalmitate; + [Oxidized NADPH---hemoprotein reductase]; + H2O;. hexadecanoic acid:fatty acid omega-hydroxylase, encoded by 1.14.-.-.
- (9Z)-Octadecenoic acid; + [Reduced NADPH---hemoprotein reductase]; + Oxygen; ⇌ 18-Hydroxyoleate; + [Oxidized NADPH---hemoprotein reductase]; + H2O;. (9Z)-octadecenoic acid,[reduced NADPH---hemoprotein reductase]:oxygen oxidoreductase (omega-hydroxylating), no gene assigned.
- 18-Hydroxyoleate; + Lipid hydroperoxide ⇌ 9,10-Epoxy-18-hydroxystearate + Alcohol. 18-hydroxyoleate:lipid-hydroperoxide oxidoreductase (9,10-epoxidising), no gene assigned.
- (9Z)-Octadecenoic acid; + Lipid hydroperoxide ⇌ 9,10-Epoxystearate; + Alcohol. oleate:lipid-hydroperoxide oxidoreductase (9,10-epoxidising), no gene assigned.
- Long-chain aldehyde ⇌ Alkane; + CO;. aldehyde decarbonylase, no gene assigned.
- Long-chain acyl-CoA; ⇌ Wax ester. R09474, no gene assigned.

Subsystem: Cutin, suberine and wax biosynthesis